Plant polysaccharide degradation in Bacteroides vulgatus CL09T03C04
Subsystem of AGORA2 Bacteroides vulgatus CL09T03C04, a genome-scale metabolic model of Bacteroides vulgatus CL09T03C04, version 2.01. It holds 10 reactions and 16 genes.

reaction | equation | compartment | EC | gene rule | PMID
UDP-apiose:apigenin 7-O-beta-D-glucoside 2-O-beta-D-apiofuranosyltransferase | Apigenin 7-O-beta-D-glucoside + UDP-apiose ⇌ Apigenin 7-O-[beta-D-apiosyl-(1->2)-beta-D-glucoside] + proton + UDP | cytosol | - | HMPREF1058_RS01215 | -
arabinotriose arabinosidase, periplasmatic | Arabinotriose + 2 Water → 3 L-arabinose | periplasm | - | - | -
Arabinoxylan degradation, gut microbiota specific, periplasmatic | Arabinoxylan + 53 Water → 18 L-arabinose + 3 D-Galactose + 3 D-glucose + 30 aldehydo-D-xylose | periplasm | - | - | -
ATP:L-arabinose 1-phosphotransferase | L-arabinose + ATP ⇌ ADP + beta-L-Arabinose 1-phosphate | cytosol | - | HMPREF1058_RS08860 or WP_005850742.1 | -
a-galactosidase (melibiose) | Water + Melibiose → D-Galactose + D-glucose | cytosol | 3.2.1.22 | WP_005850672.1 or HMPREF1058_RS09115 or WP_005850689.1 | -
a-galactosidase (stachyose) | Water + Stachyose ⇌ D-Galactose + Raffinose | cytosol | 3.2.1.22 | WP_005850689.1 or HMPREF1058_RS09115 or WP_005850672.1 | -
Raffinose galactohydrolase | Water + Raffinose → D-Galactose + Sucrose | cytosol | 3.2.1.22 | HMPREF1058_RS09115 or WP_005850689.1 or WP_005850672.1 | -
sucrose hydrolyzing enzyme | Water + Sucrose → D-Fructose + D-glucose | cytosol | 3.2.1.26 | HMPREF1058_RS11680 or WP_005849267.1 or WP_005851052.1 or HMPREF1058_RS10750 or HMPREF1058_RS00285 or WP_005847124.1 or HMPREF1058_RS06995 or HMPREF1058_RS08070 or HMPREF1058_RS13265 or WP_005853678.1 | -
Inulin degradation, extracellular, periplasmatic | 25 Water + Chicory inulin → 25 D-Fructose + Kestopentaose (4 fru, 1 glc inulin-type fructo-oligosaccharide) | periplasm | - | - | -
Xylotetraose degradation | 4 Water + Xylooligosaccharide, xylotetraose → 4 aldehydo-D-xylose | cytosol | - | - | -

Genes: HMPREF1058_RS01215, HMPREF1058_RS08860, WP_005850742.1, WP_005850672.1, HMPREF1058_RS09115, WP_005850689.1, HMPREF1058_RS11680, WP_005849267.1, WP_005851052.1, HMPREF1058_RS10750, HMPREF1058_RS00285, WP_005847124.1, HMPREF1058_RS06995, HMPREF1058_RS08070, HMPREF1058_RS13265, WP_005853678.1